Rhizobium leguminosarum bv. viciae 3841 (ModelSEED/ProjectNotebooks): Alanine, aspartate and glutamate metabolism
Organism: Rhizobium johnstonii 3841
13 reactions and 28 genes.
The model file names no subsystems; reactions are grouped by the subsystem or pathway that their identifiers have in BiGG, VMH, KEGG or MetaCyc, so a group may be only a fragment of its pathway.

1. L-1-Pyrroline-5-carboxylate:NAD+ oxidoreductase (rxn00503), EC 1.5.1.12
   1-Pyrroline-5-carboxylate + NAD + 2 H2O ⇌ H+ + NADH + L-Glutamate  (cytosol)
   Genes: peg_6253

2. L-Glutamine:D-fructose-6-phosphate aminotransferase (hexose (rxn00555), EC 2.6.1.16
   D-fructose-6-phosphate + L-Glutamine ⇌ D-Glucosamine phosphate + L-Glutamate  (cytosol)
   Genes: peg_2461 or peg_6672

3. 4-Aminobutanoate:2-oxoglutarate aminotransferase (rxn01204), EC 2.6.1.19
   2-Oxoglutarate + GABA ⇌ L-Glutamate + 4-Oxobutanoate  (cytosol)
   Genes: peg_5752 or peg_116

4. L-Glutamate:NAD+ oxidoreductase (deaminating) (rxn00182), EC 1.4.1.2, 1.4.1.3, 1.4.1.4
   NAD + H2O + L-Glutamate ⇌ 2-Oxoglutarate + NH3 + H+ + NADH  (cytosol)
   Genes: peg_4856

5. L-Aspartate:2-oxoglutarate aminotransferase (rxn00260), EC 2.6.1.1
   2-Oxoglutarate + L-Aspartate ⇌ Oxaloacetate + L-Glutamate  (cytosol)
   Genes: peg_4610 or peg_6553 or peg_2183 or peg_3305

6. L-Glutamate:ammonia ligase (ADP-forming) (rxn00187), EC 6.3.1.2
   ATP + NH3 + L-Glutamate → H+ + ADP + Phosphate + L-Glutamine  (cytosol)
   Genes: peg_5632 or peg_2471 or peg_3670

7. L-Glutamine amidohydrolase (rxn00189), EC 3.5.1.2, 3.5.1.38, 6.3.5.4
   H2O + L-Glutamine → NH3 + L-Glutamate  (cytosol)
   Genes: peg_2715

8. L-Glutamate:NADP+ oxidoreductase (transaminating) (rxn00085), EC 1.4.1.13
   NADP + 2 L-Glutamate ⇌ 2-Oxoglutarate + H+ + NADPH + L-Glutamine  (cytosol)
   Genes: peg_5633 or peg_4218 or peg_4219

9. Succinate-semialdehyde:NADP+ oxidoreductase (rxn00509), EC 1.2.1.16, 1.2.1.79
   NADP + H2O + 4-Oxobutanoate ⇌ 2 H+ + Succinate + NADPH  (cytosol)
   Genes: peg_6623 or peg_5753 or peg_6303 or peg_6328 or peg_114 or peg_6749

10. L-Citrulline:L-aspartate ligase (AMP-forming) (rxn01434), EC 6.3.4.5
   L-Aspartate + ATP + Citrulline ⇌ L-Argininosuccinate + AMP + PPi  (cytosol)
   Genes: peg_3091 or peg_4648

11. N-(L-Argininosuccinate) arginie-lyase (rxn00802), EC 4.3.2.1
   L-Argininosuccinate ⇌ Fumarate + L-Arginine  (cytosol)
   Genes: peg_4460

12. L-Aspartate ammonia-lyase (rxn00347), EC 3.5.1.38, 4.3.1.1
   L-Aspartate ⇌ NH3 + Fumarate  (cytosol)
   Genes: peg_4941

13. L-Aspartic acid:oxygen oxidoreductase (deaminating) (rxn00262), EC 1.4.3.16, 1.4.3.2
   L-Aspartate + H2O + O2 → H2O2 + NH3 + Oxaloacetate  (cytosol)
   Genes: peg_5694

Genes: peg_2461, peg_6672, peg_6253, peg_6623, peg_5753, peg_6303, peg_6328, peg_114, peg_6749, peg_5752, peg_116, peg_3091, peg_4648, peg_4941, peg_4856, peg_5632, peg_2471, peg_3670, peg_2715, peg_4460, peg_4610, peg_6553, peg_2183, peg_3305, peg_5694, peg_5633, peg_4218, peg_4219